filtered-Reactions.tbl (DriesClose/Validation-PaRMMoSaHN): L-tryptophan degradation V (side chain pathway)
Organism: an organism or community that the file does not name
22 reactions and 5 genes.

- NAD + Ethanol ⇌ H+ + NADH + Acetaldehyde in the cytosol. Ethanol:NAD+ oxidoreductase (EC 1.1.1.1), encoded by MAHDIM_12250.
- H2O + NAD + Acetaldehyde → 2 H+ + NADH + Acetate in the cytosol. Acetaldehyde:NAD+ oxidoreductase (EC 1.2.1.3, 1.1.1.70), encoded by MAHDIM_12250.
- 2 H+ + NADH + beta-Alanine ⇌ H2O + NAD + 3-Aminopropanal in the cytosol. 3-aminopropanal:NAD+ oxidoreductase (EC 1.2.1.3, 1.1.1.70), encoded by MAHDIM_12250.
- NAD + Glycerol ⇌ H+ + NADH + D-Glyceraldehyde in the cytosol. Glycerol:NAD+ oxidoreductase (EC 1.1.1.1), encoded by MAHDIM_01965 or MAHDIM_02315 or MAHDIM_07010 or MAHDIM_10890 or MAHDIM_12250.
- NAD + Retinol ⇌ H+ + NADH + Retinal in the cytosol. Retinol:NAD+ oxidoreductase (EC 1.1.1.1), encoded by MAHDIM_12250.
- H+ + NADH + Propanal ⇌ NAD + Optal in the cytosol. Propane-1,3-diol:NAD+ 1-oxidoreductase (EC 1.1.1.1), encoded by MAHDIM_12250.
- NAD + 2-phenylethanol ⇌ H+ + NADH + alpha-Tolualdehyde in the cytosol. Phenylethylalcohol:NAD+ oxidoreductase (EC 1.1.1.1), encoded by MAHDIM_12250.
- H2O + NAD + Protocatechuatealdehyde ⇌ 2 H+ + NADH + Homoprotocatechuate in the cytosol. 3,4-Dihydroxyphenylacetaldehyde:NAD+ oxidoreductase (EC 1.2.1.3, 1.1.1.70), encoded by MAHDIM_12250.
- NAD + Tyrosol ⇌ H+ + NADH + 4-Hydroxyphenylacetaldehyde in the cytosol. 4-Hydroxyphenylethanol:NAD+ oxidoreductase (EC 1.1.1.1), encoded by MAHDIM_12250.
- NAD + 5beta-Cholestane-3alpha,7alpha,26-triol ⇌ H+ + NADH + 3alpha,7alpha-Dihydroxy-5beta-cholestan-26-al in the cytosol. rxn03282 (EC 1.1.1.1), encoded by MAHDIM_12250.
- NAD + 3,4-Dihydroxyphenylethyleneglycol ⇌ H+ + NADH + 3,4-Dihydroxymandelaldehyde in the cytosol. 3,4-Dihydroxyphenylethyleneglycol:NAD+ oxidoreductase (EC 1.1.1.1), encoded by MAHDIM_12250.
- H2O + NAD + 3,4-Dihydroxymandelaldehyde ⇌ 2 H+ + NADH + Dihydroxymandelic acid in the cytosol. 3,4-Dihydroxymandelaldehyde:NAD+ oxidoreductase (EC 1.2.1.3, 1.1.1.70), encoded by MAHDIM_12250.
- H2O + NAD + 3-Methoxy-4-hydroxyphenylglycolaldehyde ⇌ 2 H+ + NADH + Vanillylmandelic acid in the cytosol. 3-Methoxy-4-hydroxyphenylglycolaldehyde:NAD+ oxidoreductase (EC 1.2.1.3, 1.1.1.70), encoded by MAHDIM_12250.
- NAD + Isoamyl alcohol ⇌ H+ + NADH + 3-Methylbutanal in the cytosol. 3-Methylbutanol:NAD(P) oxidoreductase (EC 1.1.1.1), encoded by MAHDIM_12250.
- NAD + 1-Naphthalenemethanol ⇌ H+ + NADH + 1-Naphthaldehyde in the cytosol. 1-hydroxymethylnaphthalene:NAD+ oxidoreductase (EC 1.1.1.1), encoded by MAHDIM_12250.
- NAD + (2-Naphthyl)methanol ⇌ H+ + NADH + 2-Naphthaldehyde in the cytosol. (2-naphthyl)methanol:NAD+ oxidoreductase (EC 1.1.1.1), encoded by MAHDIM_12250.
- H+ + NADH + Chloral hydrate → H2O + NAD + Trichloroethanol in the cytosol. Trichloroethanol:NAD+ oxidoreductase (EC 1.1.1.1), encoded by MAHDIM_12250.
- H+ + NADH + Aldophosphamide ⇌ NAD + Alcophosphamide in the cytosol. alcophosphamide:NAD+ oxidoreductase (EC 1.1.1.1), encoded by MAHDIM_12250.
- NAD + 2-Phenyl-1,3-propanediol monocarbamate ⇌ H+ + NADH + 3-Carbamoyl-2-phenylpropionaldehyde in the cytosol. 2-phenyl-1,3-propanediol monocarbamate:NAD+ oxidoreductase (EC 1.1.1.1), encoded by MAHDIM_12250.
- NAD + 4-Hydroxy-5-phenyltetrahydro-1,3-oxazin-2-one ⇌ H+ + NADH + 5-Phenyl-1,3-oxazinane-2,4-dione in the cytosol. 4-hydroxy-5-phenyltetrahydro-1,3-oxazin-2-one:NAD+ oxidoreductase (EC 1.1.1.1), encoded by MAHDIM_12250.
- NAD + trans-3-Chloro-2-propene-1-ol ⇌ H+ + NADH + 3-Chloroallyl aldehyde in the cytosol. trans-3-Chloro-2-propene-1-ol:NAD+ oxidoreductase (EC 1.1.1.1), encoded by MAHDIM_12250.
- NAD + cis-3-Chloro-2-propene-1-ol ⇌ H+ + NADH + cis-3-Chloroallyl aldehyde in the cytosol. cis-3-Chloro-2-propene-1-ol:NAD+ oxidoreductase (EC 1.1.1.1), encoded by MAHDIM_12250.

Genes: MAHDIM_12250, MAHDIM_01965, MAHDIM_02315, MAHDIM_07010, MAHDIM_10890